One subsystem of AGORA2 Streptococcus mitis B6, a genome-scale metabolic model of Streptococcus mitis B6, version 2.01: 5 reactions and 5 genes.

1. Chloramphenicol Microbiota nitroreduction
   Chloramphenicol + H+ + NADPH <=> H2O + NADP+ + Nitrosochloramphenicol  (cytosol)
   Genes: 365659.3.1593.peg

2. Clonazepam Microbiota nitroreduction
   Clonazepam + 3 H+ + 3 NADPH <=> 7-Aminoclonazepam + 2 H2O + 3 NADP+  (cytosol)
   Genes: 365659.3.1593.peg

3. Cytidine Deaminase (Gemcitabine)
   Gemcitabine + H2O + H+ => 2,2-Difluorodeoxyuridine + Ammonium  (cytosol)
   Genes: 365659.3.889.peg

4. B-Galactosidase (Lactulose), Extracellular
   H2O + Lactulose => D-Fructose + D-Galactose  (extracellular space)
   Genes: 365659.3.1544_8.peg or 365659.3.2031_8.peg or 365659.3.2032_8.peg

5. Nitrazepam Microbiota nitroreduction
   3 H+ + 3 NADPH + Nitrazepam, Benzalin, Neozepam <=> 7-Amino Nitrozepam + 2 H2O + 3 NADP+  (cytosol)
   Genes: 365659.3.1593.peg

Subsystem: Drug metabolism